One subsystem of 176279.9 (emmamglass/Bacterial_Pathogens_GENRE_Database), a genome-scale metabolic model of Staphylococcus epidermidis RP62A: 8 reactions and 9 genes.
The model file names no subsystems; reactions are grouped by the subsystem or pathway that their identifiers have in BiGG, VMH, KEGG or MetaCyc, so a group may be only a fragment of its pathway.
The model names genes by KEGG entries, such as hbo:Hbor_37080. These are probably homologs, not this organism's own genes.

- Pyridoxol + NADP <=> Pyridoxal + NADPH + H+ in the cytosol. PYRIDOXINE-4-DEHYDROGENASE-RXN (EC 1.1.1.65), encoded by hbo:Hbor_37080 or eda:GWR55_17120.
- ATP + Pyridoxal <=> ADP + Pyridoxal phosphate + H+ in the cytosol. Rxnbwi-11.D (EC 2.7.1.35), encoded by rsk:RSKD131_0231 or ser:SERP0226.
- Pyridoxal phosphate + L-Glutamate => Glyceraldehyde3-phosphate + L-Glutamine + D-Ribulose5-phosphate in the cytosol. R07456, encoded by tme:Tmel_1859 or ser:SERP0159 or ser:SERP0158.
- ATP + Pyridoxol <=> Pyridoxine phosphate + ADP + H+ in the cytosol. 2.7.1.35 (Plastidal) (EC 2.7.1.-), encoded by rsk:RSKD131_0231 or ser:SERP0226.
- PM + ATP <=> Pyridoxamine phosphate + ADP + H+ in the cytosol. 2.7.1.35 (Plastidal), encoded by rsk:RSKD131_0231 or ser:SERP0226.
- 4-(Phosphonooxy)-threonine + H2O => 4-Hydroxy-L-threonine + Phosphate in the cytosol. O-Phospho-4-hydroxy-L-threonine phospho-lyase (adding water) (EC 4.2.3.1), encoded by ser:SERP0898.
- NAD + 4-(Phosphonooxy)-threonine <=> 2-Amino-3-oxo-4-phosphonooxybutyrate + NADH + H+ in the cytosol. NAD-dependent threonine 4-phosphate dehydrogenase (EC 1.1.1.262), encoded by rhj:HZY79_12550.
- H+ + 2-Amino-3-oxo-4-phosphonooxybutyrate => 3-Amino-2-oxopropyl phosphate + CO2 in the cytosol. rxn05116, encoded by rhj:HZY79_12550.

Genes: hbo:Hbor_37080, eda:GWR55_17120, tme:Tmel_1859, ser:SERP0159, ser:SERP0158, rsk:RSKD131_0231, ser:SERP0226, ser:SERP0898, rhj:HZY79_12550

Subsystem: Vitamin B6 metabolism